Metabolic pathways - Halioglobus maricola (part 1 of 7)
KEGG pathway halc01100
Organism: Halioglobus maricola (Prokaryotes > Bacteria > other Gammaproteobacteria > Halioglobus)
Projected from a reference pathway through KEGG orthologs, so not all of it need apply to this organism.
Class: Pathway map

## Fatty acid biosynthesis, elongation (module M00083, complete in this genome)
1. Acetyl-[acyl-carrier protein] + Malonyl-[acyl-carrier protein] <=> Acetoacetyl-[acp]. Acetyl-[acyl-carrier protein] + Malonyl-[acyl-carrier protein] <=> Acetoacetyl-[acp] + CO2 + Acyl-carrier protein (R04355, EC 2.3.1.179, 2.3.1.41). Catalysed by 3-oxoacyl-[acyl-carrier-protein] synthase I: EY643_16445; 3-oxoacyl-[acyl-carrier-protein] synthase II: fabF (EY643_09495).
2. Acetoacetyl-[acp] <=> (3R)-3-Hydroxybutanoyl-[acyl-carrier protein]. (3R)-3-Hydroxybutanoyl-[acyl-carrier protein] + NADP+ <=> Acetoacetyl-[acp] + NADPH + H+ (R04533, EC 1.1.1.100). Catalysed by 3-oxoacyl-[acyl-carrier protein] reductase: EY643_05715, EY643_06980, EY643_08960, fabG (EY643_09485), EY643_14890.
3. (3R)-3-Hydroxybutanoyl-[acyl-carrier protein] <=> But-2-enoyl-[acyl-carrier protein]. (3R)-3-Hydroxybutanoyl-[acyl-carrier protein] <=> But-2-enoyl-[acyl-carrier protein] + H2O (R04428, EC 4.2.1.59). Catalysed by 3-hydroxyacyl-[acyl-carrier protein] dehydratase / trans-2-decenoyl-[acyl-carrier protein] isomerase: fabA (EY643_16440); 3-hydroxyacyl-[acyl-carrier-protein] dehydratase: fabZ (EY643_14020).
4. But-2-enoyl-[acyl-carrier protein] <=> Butyryl-[acp]. Butyryl-[acp] + NAD+ <=> But-2-enoyl-[acyl-carrier protein] + NADH + H+ (R04429, EC 1.3.1.9). Catalysed by enoyl-[acyl-carrier protein] reductase / trans-2-enoyl-CoA reductase (NAD+): EY643_14285; enoyl-[acyl-carrier protein] reductase II: EY643_13720.
5. Butyryl-[acp] + Malonyl-[acyl-carrier protein] <=> 3-Oxohexanoyl-[acp]. Butyryl-[acp] + Malonyl-[acyl-carrier protein] <=> 3-Oxohexanoyl-[acp] + CO2 + Acyl-carrier protein (R04952, EC 2.3.1.179, 2.3.1.41). Catalysed by 3-oxoacyl-[acyl-carrier-protein] synthase I: EY643_16445; 3-oxoacyl-[acyl-carrier-protein] synthase II: fabF.
6. 3-Oxohexanoyl-[acp] <=> (3R)-3-Hydroxyhexanoyl-[acyl-carrier protein]. (3R)-3-Hydroxyhexanoyl-[acyl-carrier protein] + NADP+ <=> 3-Oxohexanoyl-[acp] + NADPH + H+ (R04953, EC 1.1.1.100). Catalysed by 3-oxoacyl-[acyl-carrier protein] reductase: EY643_05715, EY643_06980, EY643_08960, fabG, EY643_14890.
7. (3R)-3-Hydroxyhexanoyl-[acyl-carrier protein] <=> trans-Hex-2-enoyl-[acp]. (3R)-3-Hydroxyhexanoyl-[acyl-carrier protein] <=> trans-Hex-2-enoyl-[acp] + H2O (R04954, EC 4.2.1.59). Catalysed by 3-hydroxyacyl-[acyl-carrier protein] dehydratase / trans-2-decenoyl-[acyl-carrier protein] isomerase: fabA; 3-hydroxyacyl-[acyl-carrier-protein] dehydratase: fabZ.
8. trans-Hex-2-enoyl-[acp] <=> Hexanoyl-[acp]. Hexanoyl-[acp] + NAD+ <=> trans-Hex-2-enoyl-[acp] + NADH + H+ (R04955, EC 1.3.1.9). Catalysed by enoyl-[acyl-carrier protein] reductase / trans-2-enoyl-CoA reductase (NAD+): EY643_14285; enoyl-[acyl-carrier protein] reductase II: EY643_13720.
9. Hexanoyl-[acp] + Malonyl-[acyl-carrier protein] <=> 3-Oxooctanoyl-[acp]. Hexanoyl-[acp] + Malonyl-[acyl-carrier protein] <=> 3-Oxooctanoyl-[acp] + CO2 + Acyl-carrier protein (R04957, EC 2.3.1.179, 2.3.1.41). Catalysed by 3-oxoacyl-[acyl-carrier-protein] synthase I: EY643_16445; 3-oxoacyl-[acyl-carrier-protein] synthase II: fabF.
10. 3-Oxooctanoyl-[acp] <=> (3R)-3-Hydroxyoctanoyl-[acyl-carrier protein]. (3R)-3-Hydroxyoctanoyl-[acyl-carrier protein] + NADP+ <=> 3-Oxooctanoyl-[acp] + NADPH + H+ (R04536, EC 1.1.1.100). Catalysed by 3-oxoacyl-[acyl-carrier protein] reductase: EY643_05715, EY643_06980, EY643_08960, fabG, EY643_14890.
11. (3R)-3-Hydroxyoctanoyl-[acyl-carrier protein] <=> trans-Oct-2-enoyl-[acp]. (3R)-3-Hydroxyoctanoyl-[acyl-carrier protein] <=> trans-Oct-2-enoyl-[acp] + H2O (R04537, EC 4.2.1.59). Catalysed by 3-hydroxyacyl-[acyl-carrier protein] dehydratase / trans-2-decenoyl-[acyl-carrier protein] isomerase: fabA; 3-hydroxyacyl-[acyl-carrier-protein] dehydratase: fabZ.
12. trans-Oct-2-enoyl-[acp] <=> Octanoyl-[acp]. Octanoyl-[acp] + NAD+ <=> trans-Oct-2-enoyl-[acp] + NADH + H+ (R04958, EC 1.3.1.9). Catalysed by enoyl-[acyl-carrier protein] reductase / trans-2-enoyl-CoA reductase (NAD+): EY643_14285; enoyl-[acyl-carrier protein] reductase II: EY643_13720.
13. Octanoyl-[acp] + Malonyl-[acyl-carrier protein] <=> 3-Oxodecanoyl-[acp]. Octanoyl-[acp] + Malonyl-[acyl-carrier protein] <=> 3-Oxodecanoyl-[acp] + CO2 + Acyl-carrier protein (R04960, EC 2.3.1.179, 2.3.1.41). Catalysed by 3-oxoacyl-[acyl-carrier-protein] synthase I: EY643_16445; 3-oxoacyl-[acyl-carrier-protein] synthase II: fabF.
14. 3-Oxodecanoyl-[acp] <=> (3R)-3-Hydroxydecanoyl-[acyl-carrier protein]. (3R)-3-Hydroxydecanoyl-[acyl-carrier protein] + NADP+ <=> 3-Oxodecanoyl-[acp] + NADPH (R04534, EC 1.1.1.100). Catalysed by 3-oxoacyl-[acyl-carrier protein] reductase: EY643_05715, EY643_06980, EY643_08960, fabG, EY643_14890.
15. (3R)-3-Hydroxydecanoyl-[acyl-carrier protein] <=> trans-Dec-2-enoyl-[acp]. (3R)-3-Hydroxydecanoyl-[acyl-carrier protein] <=> trans-Dec-2-enoyl-[acp] + H2O (R04535, EC 4.2.1.59). Catalysed by 3-hydroxyacyl-[acyl-carrier protein] dehydratase / trans-2-decenoyl-[acyl-carrier protein] isomerase: fabA; 3-hydroxyacyl-[acyl-carrier-protein] dehydratase: fabZ.
16. trans-Dec-2-enoyl-[acp] <=> Decanoyl-[acp]. Decanoyl-[acp] + NAD+ <=> trans-Dec-2-enoyl-[acp] + NADH + H+ (R04961, EC 1.3.1.9). Catalysed by enoyl-[acyl-carrier protein] reductase / trans-2-enoyl-CoA reductase (NAD+): EY643_14285; enoyl-[acyl-carrier protein] reductase II: EY643_13720.
17. Decanoyl-[acp] + Malonyl-[acyl-carrier protein] <=> 3-Oxododecanoyl-[acp]. Decanoyl-[acp] + Malonyl-[acyl-carrier protein] <=> 3-Oxododecanoyl-[acp] + CO2 + Acyl-carrier protein (R04963, EC 2.3.1.179, 2.3.1.41). Catalysed by 3-oxoacyl-[acyl-carrier-protein] synthase I: EY643_16445; 3-oxoacyl-[acyl-carrier-protein] synthase II: fabF.
18. 3-Oxododecanoyl-[acp] <=> (3R)-3-Hydroxydodecanoyl-[acyl-carrier protein]. (3R)-3-Hydroxydodecanoyl-[acyl-carrier protein] + NADP+ <=> 3-Oxododecanoyl-[acp] + NADPH + H+ (R04964, EC 1.1.1.100). Catalysed by 3-oxoacyl-[acyl-carrier protein] reductase: EY643_05715, EY643_06980, EY643_08960, fabG, EY643_14890.
19. (3R)-3-Hydroxydodecanoyl-[acyl-carrier protein] <=> trans-Dodec-2-enoyl-[acp]. (3R)-3-Hydroxydodecanoyl-[acyl-carrier protein] <=> trans-Dodec-2-enoyl-[acp] + H2O (R04965, EC 4.2.1.59). Catalysed by 3-hydroxyacyl-[acyl-carrier protein] dehydratase / trans-2-decenoyl-[acyl-carrier protein] isomerase: fabA; 3-hydroxyacyl-[acyl-carrier-protein] dehydratase: fabZ.
20. trans-Dodec-2-enoyl-[acp] <=> Dodecanoyl-[acyl-carrier protein]. Dodecanoyl-[acyl-carrier protein] + NAD+ <=> trans-Dodec-2-enoyl-[acp] + NADH + H+ (R04724, EC 1.3.1.9). Catalysed by enoyl-[acyl-carrier protein] reductase / trans-2-enoyl-CoA reductase (NAD+): EY643_14285; enoyl-[acyl-carrier protein] reductase II: EY643_13720.
21. Dodecanoyl-[acyl-carrier protein] + Malonyl-[acyl-carrier protein] <=> 3-Oxotetradecanoyl-[acp]. Dodecanoyl-[acyl-carrier protein] + Malonyl-[acyl-carrier protein] <=> 3-Oxotetradecanoyl-[acp] + CO2 + Acyl-carrier protein (R04726, EC 2.3.1.179, 2.3.1.41). Catalysed by 3-oxoacyl-[acyl-carrier-protein] synthase I: EY643_16445; 3-oxoacyl-[acyl-carrier-protein] synthase II: fabF.
22. 3-Oxotetradecanoyl-[acp] <=> (3R)-3-Hydroxytetradecanoyl-[acyl-carrier protein]. (3R)-3-Hydroxytetradecanoyl-[acyl-carrier protein] + NADP+ <=> 3-Oxotetradecanoyl-[acp] + NADPH + H+ (R04566, EC 1.1.1.100). Catalysed by 3-oxoacyl-[acyl-carrier protein] reductase: EY643_05715, EY643_06980, EY643_08960, fabG, EY643_14890.
23. (3R)-3-Hydroxytetradecanoyl-[acyl-carrier protein] <=> trans-Tetradec-2-enoyl-[acp]. (3R)-3-Hydroxytetradecanoyl-[acyl-carrier protein] <=> trans-Tetradec-2-enoyl-[acp] + H2O (R04568, EC 4.2.1.59). Catalysed by 3-hydroxyacyl-[acyl-carrier protein] dehydratase / trans-2-decenoyl-[acyl-carrier protein] isomerase: fabA; 3-hydroxyacyl-[acyl-carrier-protein] dehydratase: fabZ.
24. trans-Tetradec-2-enoyl-[acp] <=> Tetradecanoyl-[acp]. Tetradecanoyl-[acp] + NAD+ <=> trans-Tetradec-2-enoyl-[acp] + NADH + H+ (R04966, EC 1.3.1.9). Catalysed by enoyl-[acyl-carrier protein] reductase / trans-2-enoyl-CoA reductase (NAD+): EY643_14285; enoyl-[acyl-carrier protein] reductase II: EY643_13720.
25. Tetradecanoyl-[acp] + Malonyl-[acyl-carrier protein] <=> 3-Oxohexadecanoyl-[acp]. Tetradecanoyl-[acp] + Malonyl-[acyl-carrier protein] <=> 3-Oxohexadecanoyl-[acp] + CO2 + Acyl-carrier protein (R04968, EC 2.3.1.179, 2.3.1.41). Catalysed by 3-oxoacyl-[acyl-carrier-protein] synthase I: EY643_16445; 3-oxoacyl-[acyl-carrier-protein] synthase II: fabF.
26. 3-Oxohexadecanoyl-[acp] <=> (3R)-3-Hydroxypalmitoyl-[acyl-carrier protein]. (3R)-3-Hydroxypalmitoyl-[acyl-carrier protein] + NADP+ <=> 3-Oxohexadecanoyl-[acp] + NADPH + H+ (R04543, EC 1.1.1.100). Catalysed by 3-oxoacyl-[acyl-carrier protein] reductase: EY643_05715, EY643_06980, EY643_08960, fabG, EY643_14890.
27. (3R)-3-Hydroxypalmitoyl-[acyl-carrier protein] <=> trans-Hexadec-2-enoyl-[acp]. (3R)-3-Hydroxypalmitoyl-[acyl-carrier protein] <=> trans-Hexadec-2-enoyl-[acp] + H2O (R04544, EC 4.2.1.59). Catalysed by 3-hydroxyacyl-[acyl-carrier protein] dehydratase / trans-2-decenoyl-[acyl-carrier protein] isomerase: fabA; 3-hydroxyacyl-[acyl-carrier-protein] dehydratase: fabZ.
28. trans-Hexadec-2-enoyl-[acp] <=> Hexadecanoyl-[acp]. Hexadecanoyl-[acp] + NAD+ <=> trans-Hexadec-2-enoyl-[acp] + NADH + H+ (R04969, EC 1.3.1.9). Catalysed by enoyl-[acyl-carrier protein] reductase / trans-2-enoyl-CoA reductase (NAD+): EY643_14285; enoyl-[acyl-carrier protein] reductase II: EY643_13720.

## beta-Oxidation (module M00087, complete in this genome)
1. Palmitoyl-CoA <=> trans-Hexadec-2-enoyl-CoA. Palmitoyl-CoA + FAD <=> trans-Hexadec-2-enoyl-CoA + FADH2 (R01279, EC 1.3.8.7, 1.3.8.8). Catalysed by acyl-CoA dehydrogenase: EY643_05755, EY643_06195, EY643_06795, EY643_07995, EY643_08975, EY643_09960, EY643_13780; long-chain-acyl-CoA dehydrogenase: EY643_05780, EY643_06260, EY643_12595.
2. trans-Hexadec-2-enoyl-CoA <=> (S)-3-Hydroxyhexadecanoyl-CoA. (S)-3-Hydroxyhexadecanoyl-CoA <=> trans-Hexadec-2-enoyl-CoA + H2O (R04738, EC 4.2.1.17). Catalysed by enoyl-CoA hydratase: EY643_14850; 3-hydroxyacyl-CoA dehydrogenase / enoyl-CoA hydratase / 3-hydroxybutyryl-CoA epimerase: EY643_06200, EY643_16560; 3-hydroxyacyl-CoA dehydrogenase / enoyl-CoA hydratase / 3-hydroxybutyryl-CoA epimerase / enoyl-CoA isomerase: fadB (EY643_15510).
3. (S)-3-Hydroxyhexadecanoyl-CoA <=> 3-Oxopalmitoyl-CoA. (S)-3-Hydroxyhexadecanoyl-CoA + NAD+ <=> 3-Oxopalmitoyl-CoA + NADH + H+ (R04737, EC 1.1.1.35). Catalysed by 3-hydroxyacyl-CoA dehydrogenase / enoyl-CoA hydratase / 3-hydroxybutyryl-CoA epimerase: EY643_06200, EY643_16560; 3-hydroxyacyl-CoA dehydrogenase / enoyl-CoA hydratase / 3-hydroxybutyryl-CoA epimerase / enoyl-CoA isomerase: fadB.
4. 3-Oxopalmitoyl-CoA <=> Tetradecanoyl-CoA + Acetyl-CoA. Tetradecanoyl-CoA + Acetyl-CoA <=> CoA + 3-Oxopalmitoyl-CoA (R03991, EC 2.3.1.16). Catalysed by acetyl-CoA acyltransferase: EY643_08565, EY643_13715, EY643_14205, EY643_14230, fadA (EY643_15515).
5. Tetradecanoyl-CoA <=> trans-Tetradec-2-enoyl-CoA. Tetradecanoyl-CoA + FAD <=> trans-Tetradec-2-enoyl-CoA + FADH2 (R03990, EC 1.3.8.7, 1.3.8.8). Catalysed by acyl-CoA dehydrogenase: EY643_05755, EY643_06195, EY643_06795, EY643_07995, EY643_08975, EY643_09960, EY643_13780; long-chain-acyl-CoA dehydrogenase: EY643_05780, EY643_06260, EY643_12595.
6. trans-Tetradec-2-enoyl-CoA <=> (S)-3-Hydroxytetradecanoyl-CoA. (S)-3-Hydroxytetradecanoyl-CoA <=> trans-Tetradec-2-enoyl-CoA + H2O (R04740, EC 4.2.1.17). Catalysed by enoyl-CoA hydratase: EY643_14850; 3-hydroxyacyl-CoA dehydrogenase / enoyl-CoA hydratase / 3-hydroxybutyryl-CoA epimerase: EY643_06200, EY643_16560; 3-hydroxyacyl-CoA dehydrogenase / enoyl-CoA hydratase / 3-hydroxybutyryl-CoA epimerase / enoyl-CoA isomerase: fadB.
7. (S)-3-Hydroxytetradecanoyl-CoA <=> 3-Oxotetradecanoyl-CoA. (S)-3-Hydroxytetradecanoyl-CoA + NAD+ <=> 3-Oxotetradecanoyl-CoA + NADH (R04739, EC 1.1.1.35). Catalysed by 3-hydroxyacyl-CoA dehydrogenase / enoyl-CoA hydratase / 3-hydroxybutyryl-CoA epimerase: EY643_06200, EY643_16560; 3-hydroxyacyl-CoA dehydrogenase / enoyl-CoA hydratase / 3-hydroxybutyryl-CoA epimerase / enoyl-CoA isomerase: fadB.
8. 3-Oxotetradecanoyl-CoA <=> Lauroyl-CoA + Acetyl-CoA. Lauroyl-CoA + Acetyl-CoA <=> CoA + 3-Oxotetradecanoyl-CoA (R03858, EC 2.3.1.16). Catalysed by acetyl-CoA acyltransferase: EY643_08565, EY643_13715, EY643_14205, EY643_14230, fadA.
9. Lauroyl-CoA <=> 2-trans-Dodecenoyl-CoA. Lauroyl-CoA + FAD <=> 2-trans-Dodecenoyl-CoA + FADH2 (R03857, EC 1.3.8.7, 1.3.8.8). Catalysed by acyl-CoA dehydrogenase: EY643_05755, EY643_06195, EY643_06795, EY643_07995, EY643_08975, EY643_09960, EY643_13780; long-chain-acyl-CoA dehydrogenase: EY643_05780, EY643_06260, EY643_12595.
10. 2-trans-Dodecenoyl-CoA <=> (S)-3-Hydroxydodecanoyl-CoA. (S)-3-Hydroxydodecanoyl-CoA <=> 2-trans-Dodecenoyl-CoA + H2O (R04170, EC 4.2.1.17). Catalysed by enoyl-CoA hydratase: EY643_14850; 3-hydroxyacyl-CoA dehydrogenase / enoyl-CoA hydratase / 3-hydroxybutyryl-CoA epimerase: EY643_06200, EY643_16560; 3-hydroxyacyl-CoA dehydrogenase / enoyl-CoA hydratase / 3-hydroxybutyryl-CoA epimerase / enoyl-CoA isomerase: fadB.
11. (S)-3-Hydroxydodecanoyl-CoA <=> 3-Oxododecanoyl-CoA. (S)-3-Hydroxydodecanoyl-CoA + NAD+ <=> 3-Oxododecanoyl-CoA + NADH + H+ (R04741, EC 1.1.1.35). Catalysed by 3-hydroxyacyl-CoA dehydrogenase / enoyl-CoA hydratase / 3-hydroxybutyryl-CoA epimerase: EY643_06200, EY643_16560; 3-hydroxyacyl-CoA dehydrogenase / enoyl-CoA hydratase / 3-hydroxybutyryl-CoA epimerase / enoyl-CoA isomerase: fadB.
12. 3-Oxododecanoyl-CoA <=> Decanoyl-CoA + Acetyl-CoA. Decanoyl-CoA + Acetyl-CoA <=> CoA + 3-Oxododecanoyl-CoA (R04742, EC 2.3.1.16). Catalysed by acetyl-CoA acyltransferase: EY643_08565, EY643_13715, EY643_14205, EY643_14230, fadA.
13. Decanoyl-CoA <=> trans-Dec-2-enoyl-CoA. Decanoyl-CoA + FAD <=> trans-Dec-2-enoyl-CoA + FADH2 (R04754, EC 1.3.8.7, 1.3.8.8). Catalysed by acyl-CoA dehydrogenase: EY643_05755, EY643_06195, EY643_06795, EY643_07995, EY643_08975, EY643_09960, EY643_13780; long-chain-acyl-CoA dehydrogenase: EY643_05780, EY643_06260, EY643_12595.
14. trans-Dec-2-enoyl-CoA <=> (S)-Hydroxydecanoyl-CoA. (S)-Hydroxydecanoyl-CoA <=> trans-Dec-2-enoyl-CoA + H2O (R04744, EC 4.2.1.17). Catalysed by enoyl-CoA hydratase: EY643_14850; 3-hydroxyacyl-CoA dehydrogenase / enoyl-CoA hydratase / 3-hydroxybutyryl-CoA epimerase: EY643_06200, EY643_16560; 3-hydroxyacyl-CoA dehydrogenase / enoyl-CoA hydratase / 3-hydroxybutyryl-CoA epimerase / enoyl-CoA isomerase: fadB.
15. (S)-Hydroxydecanoyl-CoA <=> 3-Oxodecanoyl-CoA. Reaction R04743. No gene is listed for this step.
16. 3-Oxodecanoyl-CoA <=> Octanoyl-CoA + Acetyl-CoA. Octanoyl-CoA + Acetyl-CoA <=> CoA + 3-Oxodecanoyl-CoA (R03778, EC 2.3.1.16). Catalysed by acetyl-CoA acyltransferase: EY643_08565, EY643_13715, EY643_14205, EY643_14230, fadA.
17. Octanoyl-CoA <=> trans-Oct-2-enoyl-CoA. Octanoyl-CoA + FAD <=> trans-Oct-2-enoyl-CoA + FADH2 (R03777, EC 1.3.8.7, 1.3.8.8). Catalysed by acyl-CoA dehydrogenase: EY643_05755, EY643_06195, EY643_06795, EY643_07995, EY643_08975, EY643_09960, EY643_13780; long-chain-acyl-CoA dehydrogenase: EY643_05780, EY643_06260, EY643_12595.
18. trans-Oct-2-enoyl-CoA <=> (S)-3-Hydroxyoctanoyl-CoA. (S)-3-Hydroxyoctanoyl-CoA <=> trans-Oct-2-enoyl-CoA + H2O (R04746, EC 4.2.1.17). Catalysed by enoyl-CoA hydratase: EY643_14850; 3-hydroxyacyl-CoA dehydrogenase / enoyl-CoA hydratase / 3-hydroxybutyryl-CoA epimerase: EY643_06200, EY643_16560; 3-hydroxyacyl-CoA dehydrogenase / enoyl-CoA hydratase / 3-hydroxybutyryl-CoA epimerase / enoyl-CoA isomerase: fadB.
19. (S)-3-Hydroxyoctanoyl-CoA <=> 3-Oxooctanoyl-CoA. (S)-3-Hydroxyoctanoyl-CoA + NAD+ <=> 3-Oxooctanoyl-CoA + NADH + H+ (R04745, EC 1.1.1.35). Catalysed by 3-hydroxyacyl-CoA dehydrogenase / enoyl-CoA hydratase / 3-hydroxybutyryl-CoA epimerase: EY643_06200, EY643_16560; 3-hydroxyacyl-CoA dehydrogenase / enoyl-CoA hydratase / 3-hydroxybutyryl-CoA epimerase / enoyl-CoA isomerase: fadB.
20. 3-Oxooctanoyl-CoA <=> Hexanoyl-CoA + Acetyl-CoA. Hexanoyl-CoA + Acetyl-CoA <=> CoA + 3-Oxooctanoyl-CoA (R04747, EC 2.3.1.16). Catalysed by acetyl-CoA acyltransferase: EY643_08565, EY643_13715, EY643_14205, EY643_14230, fadA.
21. Hexanoyl-CoA <=> trans-Hex-2-enoyl-CoA. Hexanoyl-CoA + FAD <=> trans-Hex-2-enoyl-CoA + FADH2 (R04751, EC 1.3.8.7, 1.3.8.8). Catalysed by acyl-CoA dehydrogenase: EY643_05755, EY643_06195, EY643_06795, EY643_07995, EY643_08975, EY643_09960, EY643_13780; long-chain-acyl-CoA dehydrogenase: EY643_05780, EY643_06260, EY643_12595.
22. trans-Hex-2-enoyl-CoA <=> (S)-Hydroxyhexanoyl-CoA. (S)-Hydroxyhexanoyl-CoA <=> trans-Hex-2-enoyl-CoA + H2O (R04749, EC 4.2.1.17). Catalysed by enoyl-CoA hydratase: EY643_14850; 3-hydroxyacyl-CoA dehydrogenase / enoyl-CoA hydratase / 3-hydroxybutyryl-CoA epimerase: EY643_06200, EY643_16560; 3-hydroxyacyl-CoA dehydrogenase / enoyl-CoA hydratase / 3-hydroxybutyryl-CoA epimerase / enoyl-CoA isomerase: fadB.
23. (S)-Hydroxyhexanoyl-CoA <=> 3-Oxohexanoyl-CoA. (S)-Hydroxyhexanoyl-CoA + NAD+ <=> 3-Oxohexanoyl-CoA + NADH + H+ (R04748, EC 1.1.1.35). Catalysed by 3-hydroxyacyl-CoA dehydrogenase / enoyl-CoA hydratase / 3-hydroxybutyryl-CoA epimerase: EY643_06200, EY643_16560; 3-hydroxyacyl-CoA dehydrogenase / enoyl-CoA hydratase / 3-hydroxybutyryl-CoA epimerase / enoyl-CoA isomerase: fadB.
24. 3-Oxohexanoyl-CoA <=> Butanoyl-CoA + Acetyl-CoA. Acetyl-CoA + Butanoyl-CoA <=> CoA + 3-Oxohexanoyl-CoA (R01177, EC 2.3.1.16, 2.3.1.9). Catalysed by acetyl-CoA C-acetyltransferase: EY643_05510, EY643_06205, EY643_06225, EY643_06780, EY643_08565, EY643_09175, EY643_09220, EY643_13715, EY643_14205, EY643_14230, EY643_15320, EY643_15595, EY643_16565, EY643_17540, EY643_17545; acetyl-CoA acyltransferase: EY643_08565, EY643_13715, EY643_14205, EY643_14230, fadA.
25. Butanoyl-CoA <=> Crotonoyl-CoA. Butanoyl-CoA + FAD <=> FADH2 + Crotonoyl-CoA (R01175, EC 1.3.8.7). Catalysed by acyl-CoA dehydrogenase: EY643_05755, EY643_06195, EY643_06795, EY643_07995, EY643_08975, EY643_09960, EY643_13780.
26. Crotonoyl-CoA <=> (S)-3-Hydroxybutanoyl-CoA. (S)-3-Hydroxybutanoyl-CoA <=> Crotonoyl-CoA + H2O (R03026, EC 4.2.1.150, 4.2.1.17). Catalysed by enoyl-CoA hydratase: EY643_14850; short-chain-enoyl-CoA hydratase: EY643_14400; 3-hydroxyacyl-CoA dehydrogenase / enoyl-CoA hydratase / 3-hydroxybutyryl-CoA epimerase: EY643_06200, EY643_16560; 3-hydroxyacyl-CoA dehydrogenase / enoyl-CoA hydratase / 3-hydroxybutyryl-CoA epimerase / enoyl-CoA isomerase: fadB; enoyl-CoA hydratase / 3-hydroxyacyl-CoA dehydrogenase: EY643_12665.
27. (S)-3-Hydroxybutanoyl-CoA <=> Acetoacetyl-CoA. (S)-3-Hydroxybutanoyl-CoA + NAD+ <=> Acetoacetyl-CoA + NADH + H+ (R01975, EC 1.1.1.35). Catalysed by 3-hydroxyacyl-CoA dehydrogenase / enoyl-CoA hydratase / 3-hydroxybutyryl-CoA epimerase: EY643_06200, EY643_16560; 3-hydroxyacyl-CoA dehydrogenase / enoyl-CoA hydratase / 3-hydroxybutyryl-CoA epimerase / enoyl-CoA isomerase: fadB; enoyl-CoA hydratase / 3-hydroxyacyl-CoA dehydrogenase: EY643_12665.
28. Acetoacetyl-CoA <=> Acetyl-CoA. 2 Acetyl-CoA <=> CoA + Acetoacetyl-CoA (R00238, EC 2.3.1.16, 2.3.1.9). Catalysed by acetyl-CoA C-acetyltransferase: EY643_05510, EY643_06205, EY643_06225, EY643_06780, EY643_08565, EY643_09175, EY643_09220, EY643_13715, EY643_14205, EY643_14230, EY643_15320, EY643_15595, EY643_16565, EY643_17540, EY643_17545; acetyl-CoA acyltransferase: EY643_08565, EY643_13715, EY643_14205, EY643_14230, fadA.

## Citrate cycle (TCA cycle, Krebs cycle) (module M00009, complete in this genome)
1. Acetyl-CoA + Oxaloacetate <=> Citrate. Citrate + CoA <=> Acetyl-CoA + H2O + Oxaloacetate (R00351, EC 2.3.3.1). Catalysed by citrate synthase: gltA (EY643_10535), EY643_17835.
2. Citrate <=> Isocitrate. Citrate <=> cis-Aconitate + H2O (R01325, EC 4.2.1.3). Catalysed by aconitate hydratase 2 / 2-methylisocitrate dehydratase: EY643_11185. Then: Isocitrate <=> cis-Aconitate + H2O (R01900, EC 4.2.1.3). Catalysed by aconitate hydratase 2 / 2-methylisocitrate dehydratase: EY643_11185. Alternatively: Citrate <=> Isocitrate (R01324, EC 4.2.1.3). Catalysed by aconitate hydratase 2 / 2-methylisocitrate dehydratase: EY643_11185.
3. Isocitrate <=> 2-Oxoglutarate. Isocitrate + NADP+ <=> Oxalosuccinate + NADPH + H+ (R01899, EC 1.1.1.42). Catalysed by isocitrate dehydrogenase: EY643_10205, EY643_13135. Then: Oxalosuccinate <=> 2-Oxoglutarate + CO2 (R00268, EC 1.1.1.42). Catalysed by isocitrate dehydrogenase: EY643_10205, EY643_13135. Alternatively: Isocitrate + NADP+ <=> 2-Oxoglutarate + CO2 + NADPH + H+ (R00267, EC 1.1.1.42). Catalysed by isocitrate dehydrogenase: EY643_10205, EY643_13135.
4. 2-Oxoglutarate + Enzyme N6-(lipoyl)lysine => [Dihydrolipoyllysine-residue succinyltransferase] S-succinyldihydrolipoyllysine. 2-Oxoglutarate + Thiamin diphosphate <=> 3-Carboxy-1-hydroxypropyl-ThPP + CO2 (R00621, EC 1.2.4.2). Catalysed by 2-oxoglutarate dehydrogenase E1 component: EY643_10510. Then: 3-Carboxy-1-hydroxypropyl-ThPP + Enzyme N6-(lipoyl)lysine <=> [Dihydrolipoyllysine-residue succinyltransferase] S-succinyldihydrolipoyllysine + Thiamin diphosphate (R03316, EC 1.2.4.2). Catalysed by 2-oxoglutarate dehydrogenase E1 component: EY643_10510. Alternatively: 2-Oxoglutarate + Enzyme N6-(lipoyl)lysine <=> [Dihydrolipoyllysine-residue succinyltransferase] S-succinyldihydrolipoyllysine + CO2 (R01700, EC 1.2.4.2). Catalysed by 2-oxoglutarate dehydrogenase E1 component: EY643_10510.
5. [Dihydrolipoyllysine-residue succinyltransferase] S-succinyldihydrolipoyllysine => Succinyl-CoA + Enzyme N6-(dihydrolipoyl)lysine. Succinyl-CoA + Enzyme N6-(dihydrolipoyl)lysine <=> CoA + [Dihydrolipoyllysine-residue succinyltransferase] S-succinyldihydrolipoyllysine (R02570, EC 2.3.1.61). Catalysed by 2-oxoglutarate dehydrogenase E2 component (dihydrolipoamide succinyltransferase): odhB (EY643_10505).
6. Enzyme N6-(dihydrolipoyl)lysine <=> Enzyme N6-(lipoyl)lysine. Enzyme N6-(dihydrolipoyl)lysine + NAD+ <=> Enzyme N6-(lipoyl)lysine + NADH + H+ (R07618, EC 1.8.1.4). Catalysed by dihydrolipoyl dehydrogenase: lpdA (EY643_10500).
* Alternative to steps 4-5: 2-Oxoglutarate <=> Succinyl-CoA. 2 Reduced ferredoxin + Succinyl-CoA + CO2 + 2 H+ <=> 2 Oxidized ferredoxin + 2-Oxoglutarate + CoA (R01197, EC 1.2.7.11, 1.2.7.3). Catalysed by 2-oxoglutarate/2-oxoacid ferredoxin oxidoreductase subunit alpha: EY643_10610, EY643_17200; 2-oxoglutarate/2-oxoacid ferredoxin oxidoreductase subunit beta: EY643_10605, EY643_17195.
7. Succinyl-CoA <=> Succinate. ATP + Succinate + CoA <=> ADP + Orthophosphate + Succinyl-CoA (R00405, EC 6.2.1.5). Catalysed by succinyl-CoA synthetase alpha subunit: sucD (EY643_10490); succinyl-CoA synthetase beta subunit: EY643_10495.
8. Succinate <=> Fumarate. Quinone + Succinate <=> Hydroquinone + Fumarate (R02164, EC 1.3.5.1). Catalysed by succinate dehydrogenase flavoprotein subunit: EY643_12455; succinate dehydrogenase flavoprotein subunit: EY643_10520; succinate dehydrogenase iron-sulfur subunit: EY643_10515; succinate dehydrogenase cytochrome b subunit: sdhC (EY643_10530); succinate dehydrogenase membrane anchor subunit: sdhD (EY643_10525); succinate dehydrogenase iron-sulfur subunit: EY643_12460; succinate dehydrogenase subunit C: EY643_12450.
9. Fumarate <=> (S)-Malate. (S)-Malate <=> Fumarate + H2O (R01082, EC 4.2.1.2). Catalysed by fumarate hydratase, class I: EY643_03725.
10. (S)-Malate <=> Oxaloacetate. (S)-Malate + NAD+ <=> Oxaloacetate + NADH + H+ (R00342, EC 1.1.1.37). Catalysed by malate dehydrogenase: EY643_09460.

## Tetrahydrofolate biosynthesis, GTP => THF (module M00126, complete in this genome)
1. GTP <=> Formamidopyrimidine nucleoside triphosphate. GTP + H2O <=> Formamidopyrimidine nucleoside triphosphate (R00428, EC 3.5.4.16). Catalysed by GTP cyclohydrolase IA: folE (EY643_10460), folE (EY643_12150).
2. Formamidopyrimidine nucleoside triphosphate <=> 2,5-Diaminopyrimidine nucleoside triphosphate. Formamidopyrimidine nucleoside triphosphate + H2O <=> 2,5-Diaminopyrimidine nucleoside triphosphate + Formate (R05046, EC 3.5.4.16). Catalysed by GTP cyclohydrolase IA: folE.
3. 2,5-Diaminopyrimidine nucleoside triphosphate <=> 2,5-Diamino-6-(5'-triphosphoryl-3',4'-trihydroxy-2'-oxopentyl)-amino-4-oxopyrimidine (R05048, EC 3.5.4.16). Catalysed by GTP cyclohydrolase IA: folE.
4. 2,5-Diamino-6-(5'-triphosphoryl-3',4'-trihydroxy-2'-oxopentyl)-amino-4-oxopyrimidine <=> 7,8-Dihydroneopterin 3'-triphosphate. 7,8-Dihydroneopterin 3'-triphosphate + H2O <=> 2,5-Diamino-6-(5'-triphosphoryl-3',4'-trihydroxy-2'-oxopentyl)-amino-4-oxopyrimidine (R04639, EC 3.5.4.16). Catalysed by GTP cyclohydrolase IA: folE.
5. 7,8-Dihydroneopterin 3'-triphosphate <=> Dihydroneopterin phosphate. Reaction R04638. No gene is listed for this step.
6. Dihydroneopterin phosphate <=> 7,8-Dihydroneopterin. Reaction R04621. No gene is listed for this step.
* Alternative to steps 5-6: 7,8-Dihydroneopterin 3'-triphosphate <=> 7,8-Dihydroneopterin. 7,8-Dihydroneopterin 3'-triphosphate + 3 H2O <=> 7,8-Dihydroneopterin + 3 Orthophosphate (R04620, EC 3.1.3.1). Catalysed by alkaline phosphatase: EY643_06060; alkaline phosphatase D: EY643_15145.
7. 7,8-Dihydroneopterin <=> 6-(Hydroxymethyl)-7,8-dihydropterin. 7,8-Dihydroneopterin <=> Glycolaldehyde + 6-(Hydroxymethyl)-7,8-dihydropterin (R03504, EC 4.1.2.25). Catalysed by 7,8-dihydroneopterin aldolase/epimerase/oxygenase: folB (EY643_01635).
8. 6-(Hydroxymethyl)-7,8-dihydropterin <=> 6-Hydroxymethyl-7,8-dihydropterin diphosphate. ATP + 6-(Hydroxymethyl)-7,8-dihydropterin <=> AMP + 6-Hydroxymethyl-7,8-dihydropterin diphosphate (R03503, EC 2.7.6.3). Catalysed by 2-amino-4-hydroxy-6-hydroxymethyldihydropteridine diphosphokinase: folK (EY643_01640), folK (EY643_16375).
9. From the product of step 7: 6-(Hydroxymethyl)-7,8-dihydropterin <=> Dihydropteroate. 6-(Hydroxymethyl)-7,8-dihydropterin + 4-Aminobenzoate <=> Dihydropteroate + H2O (R03066, EC 2.5.1.15). Catalysed by dihydropteroate synthase: folP (EY643_03520).
10. From the product of step 8: 6-Hydroxymethyl-7,8-dihydropterin diphosphate <=> Dihydropteroate. 6-Hydroxymethyl-7,8-dihydropterin diphosphate + 4-Aminobenzoate <=> Diphosphate + Dihydropteroate (R03067, EC 2.5.1.15). Catalysed by dihydropteroate synthase: folP.
11. Dihydropteroate <=> Dihydrofolate. ATP + Dihydropteroate + L-Glutamate <=> ADP + Orthophosphate + Dihydrofolate (R02237, EC 6.3.2.12, 6.3.2.17). Catalysed by dihydrofolate synthase / folylpolyglutamate synthase: EY643_11255.
12. Dihydrofolate <=> Tetrahydrofolate. Tetrahydrofolate + NAD+ <=> Dihydrofolate + NADH + H+ (R00936, EC 1.5.1.3). Catalysed by dihydrofolate reductase: EY643_08015, EY643_18435. Alternatively: Tetrahydrofolate + NADP+ <=> Dihydrofolate + NADPH + H+ (R00939, EC 1.5.1.3). Catalysed by dihydrofolate reductase: EY643_08015, EY643_18435.

## Heme biosynthesis, plants and bacteria, glutamate => heme (module M00121, complete in this genome)
1. L-Glutamate <=> L-Glutamyl-tRNA(Glu). tRNA(Glu) + L-Glutamate + ATP <=> L-Glutamyl-tRNA(Glu) + Diphosphate + AMP (R05578, EC 6.1.1.17). Catalysed by glutamyl-tRNA synthetase: EY643_08755.
2. L-Glutamyl-tRNA(Glu) <=> (S)-4-Amino-5-oxopentanoate. L-Glutamyl-tRNA(Glu) + NADPH + H+ <=> (S)-4-Amino-5-oxopentanoate + tRNA(Glu) + NADP+ (R04109, EC 1.2.1.70). Catalysed by glutamyl-tRNA reductase: EY643_03640.
3. (S)-4-Amino-5-oxopentanoate <=> 5-Aminolevulinate. 5-Aminolevulinate <=> (S)-4-Amino-5-oxopentanoate (R02272, EC 5.4.3.8). Catalysed by glutamate-1-semialdehyde 2,1-aminomutase: hemL (EY643_01930), EY643_07175.
4. 5-Aminolevulinate <=> Porphobilinogen. 2 5-Aminolevulinate <=> Porphobilinogen + 2 H2O (R00036, EC 4.2.1.24). Catalysed by porphobilinogen synthase: hemB (EY643_01925).
5. Porphobilinogen <=> Hydroxymethylbilane. 4 Porphobilinogen + H2O <=> Hydroxymethylbilane + 4 Ammonia (R00084, EC 2.5.1.61). Catalysed by hydroxymethylbilane synthase: hemC (EY643_16465).
6. Hydroxymethylbilane <=> Uroporphyrinogen III. Hydroxymethylbilane <=> Uroporphyrinogen III + H2O (R03165, EC 4.2.1.75). Catalysed by uroporphyrinogen-III synthase: EY643_16460.
7. Uroporphyrinogen III <=> Coproporphyrinogen III. Uroporphyrinogen III <=> Coproporphyrinogen III + 4 CO2 (R03197, EC 4.1.1.37). Catalysed by uroporphyrinogen decarboxylase: EY643_18545.
8. Coproporphyrinogen III <=> Protoporphyrinogen IX. Coproporphyrinogen III + Oxygen <=> Protoporphyrinogen IX + 2 CO2 + 2 H2O (R03220, EC 1.3.3.3). Catalysed by coproporphyrinogen III oxidase: EY643_00110. Alternatively: Coproporphyrinogen III + 2 S-Adenosyl-L-methionine <=> Protoporphyrinogen IX + 2 CO2 + 2 L-Methionine + 2 5'-Deoxyadenosine (R06895, EC 1.3.98.3). Catalysed by oxygen-independent coproporphyrinogen III oxidase: hemN (EY643_13195).
9. Protoporphyrinogen IX <=> Protoporphyrin. Protoporphyrinogen IX + 3 Oxygen <=> Protoporphyrin + 3 Hydrogen peroxide (R03222, EC 1.3.3.4). Catalysed by protoporphyrinogen/coproporphyrinogen III oxidase: EY643_16875. Alternatively: Protoporphyrinogen IX + 3 Acceptor <=> Protoporphyrin + 3 Reduced acceptor (R12605, EC 1.3.99.-). Catalysed by protoporphyrinogen IX oxidase: EY643_01935.
10. Protoporphyrin <=> Heme. Protoporphyrin + Fe2+ <=> Heme + 2 H+ (R00310, EC 4.98.1.1). Catalysed by protoporphyrin/coproporphyrin ferrochelatase: EY643_14805.

## Valine/isoleucine biosynthesis, pyruvate => valine / 2-oxobutanoate => isoleucine (module M00019, complete in this genome)
1. Pyruvate <=> (S)-2-Acetolactate. (S)-2-Acetolactate + CO2 <=> 2 Pyruvate (R00226, EC 2.2.1.6). Catalysed by acetolactate synthase I/II/III large subunit: EY643_01325, EY643_03840, EY643_06375; acetolactate synthase I/III small subunit: ilvN (EY643_03845).
2. (S)-2-Acetolactate <=> 3-Hydroxy-3-methyl-2-oxobutanoic acid (R05071, EC 1.1.1.86). Catalysed by ketol-acid reductoisomerase: ilvC (EY643_03855).
3. 3-Hydroxy-3-methyl-2-oxobutanoic acid => (R)-2,3-Dihydroxy-3-methylbutanoate. (R)-2,3-Dihydroxy-3-methylbutanoate + NADP+ <=> 3-Hydroxy-3-methyl-2-oxobutanoic acid + NADPH + H+ (R04440, EC 1.1.1.86). Catalysed by ketol-acid reductoisomerase: ilvC.
* Alternative to steps 2-3: (S)-2-Acetolactate => (R)-2,3-Dihydroxy-3-methylbutanoate. (R)-2,3-Dihydroxy-3-methylbutanoate + NADP+ <=> (S)-2-Acetolactate + NADPH + H+ (R04439, EC 1.1.1.86). Catalysed by ketol-acid reductoisomerase: ilvC.
4. (R)-2,3-Dihydroxy-3-methylbutanoate <=> 3-Methyl-2-oxobutanoic acid. (R)-2,3-Dihydroxy-3-methylbutanoate <=> 3-Methyl-2-oxobutanoic acid + H2O (R04441, EC 4.2.1.9). Catalysed by dihydroxy-acid dehydratase: EY643_00255.
5. 3-Methyl-2-oxobutanoic acid <=> L-Valine. L-Valine + 2-Oxoglutarate <=> 3-Methyl-2-oxobutanoic acid + L-Glutamate (R01214, EC 2.6.1.42). Catalysed by branched-chain amino acid aminotransferase: EY643_09095, EY643_18125.
6. New starting compound: 2-Oxobutanoate <=> (S)-2-Aceto-2-hydroxybutanoate. Pyruvate + 2-Oxobutanoate <=> (S)-2-Aceto-2-hydroxybutanoate + CO2 (R08648, EC 2.2.1.6). Catalysed by acetolactate synthase I/II/III large subunit: EY643_01325, EY643_03840, EY643_06375; acetolactate synthase I/III small subunit: ilvN.
7. (S)-2-Aceto-2-hydroxybutanoate <=> (R)-3-Hydroxy-3-methyl-2-oxopentanoate (R05069, EC 1.1.1.86). Catalysed by ketol-acid reductoisomerase: ilvC.
8. (R)-3-Hydroxy-3-methyl-2-oxopentanoate => (R)-2,3-Dihydroxy-3-methylpentanoate. (R)-2,3-Dihydroxy-3-methylpentanoate + NADP+ <=> (R)-3-Hydroxy-3-methyl-2-oxopentanoate + NADPH + H+ (R05068, EC 1.1.1.86). Catalysed by ketol-acid reductoisomerase: ilvC.
9. (R)-2,3-Dihydroxy-3-methylpentanoate <=> (S)-3-Methyl-2-oxopentanoic acid. (R)-2,3-Dihydroxy-3-methylpentanoate <=> (S)-3-Methyl-2-oxopentanoic acid + H2O (R05070, EC 4.2.1.9). Catalysed by dihydroxy-acid dehydratase: EY643_00255.
10. (S)-3-Methyl-2-oxopentanoic acid <=> L-Isoleucine. L-Isoleucine + 2-Oxoglutarate <=> (S)-3-Methyl-2-oxopentanoic acid + L-Glutamate (R02199, EC 2.6.1.42). Catalysed by branched-chain amino acid aminotransferase: EY643_09095, EY643_18125.

## De novo purine biosynthesis, PRPP + glutamine => IMP (module M00048, complete in this genome)
1. 5-Phospho-alpha-D-ribose 1-diphosphate + L-Glutamine <=> 5-Phosphoribosylamine. 5-Phosphoribosylamine + Diphosphate + L-Glutamate <=> L-Glutamine + 5-Phospho-alpha-D-ribose 1-diphosphate + H2O (R01072, EC 2.4.2.14). Catalysed by amidophosphoribosyltransferase: EY643_11240.
2. 5-Phosphoribosylamine <=> 5'-Phosphoribosylglycinamide. ATP + 5-Phosphoribosylamine + Glycine <=> ADP + Orthophosphate + 5'-Phosphoribosylglycinamide (R04144, EC 6.3.4.13). Catalysed by phosphoribosylamine---glycine ligase: purD (EY643_01830).
3. 5'-Phosphoribosylglycinamide <=> 5'-Phosphoribosyl-N-formylglycinamide. 10-Formyltetrahydrofolate + 5'-Phosphoribosylglycinamide <=> Tetrahydrofolate + 5'-Phosphoribosyl-N-formylglycinamide (R04325, EC 2.1.2.2). Catalysed by phosphoribosylglycinamide formyltransferase 1: EY643_04015.
4. 5'-Phosphoribosyl-N-formylglycinamide <=> 2-(Formamido)-N1-(5'-phosphoribosyl)acetamidine. ATP + 5'-Phosphoribosyl-N-formylglycinamide + L-Glutamine + H2O <=> ADP + Orthophosphate + 2-(Formamido)-N1-(5'-phosphoribosyl)acetamidine + L-Glutamate (R04463, EC 6.3.5.3). Catalysed by phosphoribosylformylglycinamidine synthase: EY643_05095.
